A KEGG organism pathway
Organism: Agromyces intestinalis (Prokaryotes > Bacteria > Actinomycetota > Agromyces)
Genes are placed on KEGG's reference pathway by orthology. The organism may not use every step.
Only part of this genome's gene assignments is listed here. (part 2 of 4)

## Reaction sequence 23 (genes listed for only part of it)
(4) 2-Oxoglutarate + Enzyme N6-(lipoyl)lysine => [Dihydrolipoyllysine-residue succinyltransferase] S-succinyldihydrolipoyllysine. 2-Oxoglutarate + Thiamin diphosphate <=> 3-Carboxy-1-hydroxypropyl-ThPP + CO2 (R00621, EC 1.2.4.2). Catalysed by multifunctional 2-oxoglutarate metabolism enzyme: FLP10_02940. Then: 3-Carboxy-1-hydroxypropyl-ThPP + Enzyme N6-(lipoyl)lysine <=> [Dihydrolipoyllysine-residue succinyltransferase] S-succinyldihydrolipoyllysine + Thiamin diphosphate (R03316, EC 1.2.4.2). Catalysed by multifunctional 2-oxoglutarate metabolism enzyme: FLP10_02940. Alternatively: 2-Oxoglutarate + Enzyme N6-(lipoyl)lysine <=> [Dihydrolipoyllysine-residue succinyltransferase] S-succinyldihydrolipoyllysine + CO2 (R01700, EC 1.2.4.2). Catalysed by multifunctional 2-oxoglutarate metabolism enzyme: FLP10_02940.
(5) [Dihydrolipoyllysine-residue succinyltransferase] S-succinyldihydrolipoyllysine => Succinyl-CoA + Enzyme N6-(dihydrolipoyl)lysine. Succinyl-CoA + Enzyme N6-(dihydrolipoyl)lysine <=> CoA + [Dihydrolipoyllysine-residue succinyltransferase] S-succinyldihydrolipoyllysine (R02570, EC 2.3.1.61). Catalysed by multifunctional 2-oxoglutarate metabolism enzyme: FLP10_02940.
(6) Enzyme N6-(dihydrolipoyl)lysine <=> Enzyme N6-(lipoyl)lysine. Enzyme N6-(dihydrolipoyl)lysine + NAD+ <=> Enzyme N6-(lipoyl)lysine + NADH + H+ (R07618, EC 1.8.1.4). Catalysed by dihydrolipoyl dehydrogenase: lpdA.
(7) Succinyl-CoA <=> Succinate. ATP + Succinate + CoA <=> ADP + Orthophosphate + Succinyl-CoA (R00405, EC 6.2.1.5). Catalysed by succinyl-CoA synthetase alpha subunit: sucD (FLP10_12985); succinyl-CoA synthetase beta subunit: sucC (FLP10_12980).
(8) Succinate <=> Fumarate. Quinone + Succinate <=> Hydroquinone + Fumarate (R02164, EC 1.3.5.1). Catalysed by succinate dehydrogenase flavoprotein subunit: FLP10_05305; succinate dehydrogenase cytochrome b subunit: sdhC (FLP10_03555).
(9) Fumarate <=> (S)-Malate. Reaction R01082.
(10) (S)-Malate <=> Oxaloacetate. Reaction R00342 or R00361.

## Reaction sequence 24 (genes listed for only part of it)
(1) L-Aspartate <=> 4-Phospho-L-aspartate. Reaction R00480 (FLP10_04080), as in step 1 of reaction sequence 6.
(2) 4-Phospho-L-aspartate <=> L-Aspartate 4-semialdehyde. Reaction R02291.
(3) L-Aspartate 4-semialdehyde <=> L-Homoserine. Reaction R01773 or R01775.
(4) L-Homoserine <=> O-Succinyl-L-homoserine. Succinyl-CoA + L-Homoserine <=> CoA + O-Succinyl-L-homoserine (R01777, EC 2.3.1.46). Catalysed by homoserine O-acetyltransferase/O-succinyltransferase: FLP10_02855.
(5) O-Succinyl-L-homoserine <=> L-Cystathionine. Reaction R03260.
(6) From the product of step 3: L-Homoserine <=> O-Phospho-L-homoserine. Reaction R01771.
(7) O-Phospho-L-homoserine <=> L-Cystathionine. Reaction R13363.
(8) L-Cystathionine <=> L-Homocysteine. L-Cystathionine + H2O <=> L-Homocysteine + Ammonia + Pyruvate (R01286, EC 4.4.1.13). Catalysed by cysteine-S-conjugate beta-lyase: FLP10_12840.
(9) L-Homocysteine <=> L-Methionine. 5-Methyltetrahydrofolate + L-Homocysteine <=> Tetrahydrofolate + L-Methionine (R00946, EC 2.1.1.13). Catalysed by 5-methyltetrahydrofolate--homocysteine methyltransferase: metH (FLP10_11645). Alternatively: 5-Methyltetrahydropteroyltri-L-glutamate + L-Homocysteine <=> Tetrahydropteroyltri-L-glutamate + L-Methionine (R04405, EC 2.1.1.14). Catalysed by 5-methyltetrahydropteroyltriglutamate--homocysteine methyltransferase: metE (FLP10_01810).

## Reaction sequence 25 (genes listed for only part of it)
(1) L-Glutamyl-tRNA(Glu) <=> (S)-4-Amino-5-oxopentanoate. Reaction R04109.
(2) (S)-4-Amino-5-oxopentanoate <=> 5-Aminolevulinate. Reaction R02272.
(3) 5-Aminolevulinate <=> Porphobilinogen. 2 5-Aminolevulinate <=> Porphobilinogen + 2 H2O (R00036, EC 4.2.1.24). Catalysed by porphobilinogen synthase: hemB (FLP10_07745).
(4) Porphobilinogen <=> Hydroxymethylbilane. 4 Porphobilinogen + H2O <=> Hydroxymethylbilane + 4 Ammonia (R00084, EC 2.5.1.61). Catalysed by hydroxymethylbilane synthase: hemC (FLP10_07755).
(5) Hydroxymethylbilane <=> Uroporphyrinogen III. Reaction R03165.
(6) Uroporphyrinogen III <=> Precorrin 2. 2 S-Adenosyl-L-methionine + Uroporphyrinogen III <=> 2 S-Adenosyl-L-homocysteine + Precorrin 2 (R03194, EC 2.1.1.107). Catalysed by uroporphyrin-III C-methyltransferase / precorrin-2 dehydrogenase / sirohydrochlorin ferrochelatase: cobA (FLP10_15905).
(7) Precorrin 2 <=> Sirohydrochlorin. Precorrin 2 + NAD+ <=> Sirohydrochlorin + NADH + H+ (R03947, EC 1.3.1.76). Catalysed by uroporphyrin-III C-methyltransferase / precorrin-2 dehydrogenase / sirohydrochlorin ferrochelatase: cobA.
(8) Sirohydrochlorin <=> Siroheme. Siroheme + 2 H+ <=> Fe2+ + Sirohydrochlorin (R02864, EC 4.99.1.4). Catalysed by uroporphyrin-III C-methyltransferase / precorrin-2 dehydrogenase / sirohydrochlorin ferrochelatase: cobA.

## Reaction sequence 26 (genes listed for only part of it)
(1) Chorismate <=> Anthranilate. Reaction R00985 or R00986.
(2) Anthranilate <=> N-(5-Phospho-D-ribosyl)anthranilate. N-(5-Phospho-D-ribosyl)anthranilate + Diphosphate <=> Anthranilate + 5-Phospho-alpha-D-ribose 1-diphosphate (R01073, EC 2.4.2.18). Catalysed by anthranilate phosphoribosyltransferase: trpD (FLP10_00275).
(3) N-(5-Phospho-D-ribosyl)anthranilate <=> 1-(2-Carboxyphenylamino)-1-deoxy-D-ribulose 5-phosphate (R03509, EC 5.3.1.24). Catalysed by phosphoribosyl isomerase A: priA.
(4) 1-(2-Carboxyphenylamino)-1-deoxy-D-ribulose 5-phosphate <=> Indoleglycerol phosphate. 1-(2-Carboxyphenylamino)-1-deoxy-D-ribulose 5-phosphate <=> Indoleglycerol phosphate + CO2 + H2O (R03508, EC 4.1.1.48). Catalysed by indole-3-glycerol phosphate synthase: trpC (FLP10_16840).
(5) Indoleglycerol phosphate <=> L-Tryptophan. L-Serine + Indoleglycerol phosphate <=> L-Tryptophan + D-Glyceraldehyde 3-phosphate + H2O (R02722, EC 4.2.1.20). Catalysed by tryptophan synthase alpha chain: FLP10_16850; tryptophan synthase beta chain: trpB (FLP10_16845).

## Reaction sequence 27 (genes listed for only part of it)
(1) ADP <=> dADP. dADP + Thioredoxin disulfide + H2O <=> Thioredoxin + ADP (R02017, EC 1.17.4.1). Catalysed by ribonucleoside-diphosphate reductase alpha chain: nrdE (FLP10_05430); ribonucleoside-diphosphate reductase beta chain: nrdF (FLP10_05425).
(2) dADP <=> dATP. Reaction R01137.
(3) New starting compound: GDP <=> dGDP. dGDP + Thioredoxin disulfide + H2O <=> GDP + Thioredoxin (R02019, EC 1.17.4.1). Catalysed by ribonucleoside-diphosphate reductase alpha chain: nrdE; ribonucleoside-diphosphate reductase beta chain: nrdF.
(4) dGDP <=> dGTP. Reaction R01857.
(5) New starting compound: CDP <=> dCDP. dCDP + Thioredoxin disulfide + H2O <=> Thioredoxin + CDP (R02024, EC 1.17.4.1). Catalysed by ribonucleoside-diphosphate reductase alpha chain: nrdE; ribonucleoside-diphosphate reductase beta chain: nrdF.
(6) dCDP <=> dCTP. Reaction R02326.
(7) New starting compound: UDP <=> dUDP. dUDP + Thioredoxin disulfide + H2O <=> Thioredoxin + UDP (R02018, EC 1.17.4.1). Catalysed by ribonucleoside-diphosphate reductase alpha chain: nrdE; ribonucleoside-diphosphate reductase beta chain: nrdF.
(8) dUDP <=> dUTP. Reaction R02331.

## Reaction sequence 28 (genes listed for only part of it)
(1) L-Aspartate <=> Iminoaspartate. L-Aspartate + Oxygen <=> Iminoaspartate + Hydrogen peroxide (R00481, EC 1.4.3.16). Catalysed by L-aspartate oxidase: nadB (FLP10_14615).
(2) Iminoaspartate <=> Quinolinate. Quinolinate + 2 H2O + Orthophosphate <=> Iminoaspartate + Glycerone phosphate (R04292, EC 2.5.1.72). Catalysed by quinolinate synthase: nadA (FLP10_14620).
(3) Quinolinate <=> Nicotinate D-ribonucleotide. Nicotinate D-ribonucleotide + Diphosphate + CO2 <=> Quinolinate + 5-Phospho-alpha-D-ribose 1-diphosphate (R03348, EC 2.4.2.19). Catalysed by nicotinate-nucleotide pyrophosphorylase (carboxylating): FLP10_14610.
(4) Nicotinate D-ribonucleotide <=> Deamino-NAD+. Reaction R03005.
(5) Deamino-NAD+ <=> NAD+. ATP + Deamino-NAD+ + Ammonia <=> AMP + Diphosphate + NAD+ (R00189, EC 6.3.1.5). Catalysed by NAD+ synthase: nadE (FLP10_16170).

## Reaction sequence 29 (genes listed for only part of it)
(1) AMP <=> IMP. Reaction R00181.
(2) IMP <=> Inosine. IMP + H2O <=> Inosine + Orthophosphate (R01126, EC 3.1.3.5). Catalysed by 5'-nucleotidase: FLP10_10165.
(3) From the substrate of step 1: AMP <=> Adenosine. AMP + H2O <=> Adenosine + Orthophosphate (R00183, EC 3.1.3.5). Catalysed by 5'-nucleotidase: FLP10_10165.
(4) Adenosine <=> Inosine. Adenosine + H2O <=> Inosine + Ammonia (R01560, EC 3.5.4.4). Catalysed by adenosine deaminase: FLP10_03510.
(5) Inosine <=> Hypoxanthine. Inosine + Orthophosphate <=> Hypoxanthine + alpha-D-Ribose 1-phosphate (R01863, EC 2.4.2.1). Catalysed by purine-nucleoside phosphorylase: FLP10_03490.
(6) Hypoxanthine <=> Xanthine. Reaction R01768 or R01769.
(7) Xanthine <=> Urate. Reaction R02103 or R02107.

## Reaction sequence 30 (genes listed for only part of it)
(1) L-Glutamate <=> 4-Aminobutanoate. Reaction R00261.
(2) 4-Aminobutanoate <=> Succinate semialdehyde. 4-Aminobutanoate + 2-Oxoglutarate <=> Succinate semialdehyde + L-Glutamate (R01648, EC 2.6.1.19). Catalysed by 4-aminobutyrate aminotransferase / (S)-3-amino-2-methylpropionate transaminase / 5-aminovalerate transaminase: gabT (FLP10_02510), gabT (FLP10_06205).
(3) Succinate semialdehyde <=> Succinate. Succinate semialdehyde + NAD+ + H2O <=> Succinate + NADH + H+ (R00713, EC 1.2.1.16). Catalysed by succinate-semialdehyde dehydrogenase / glutarate-semialdehyde dehydrogenase: FLP10_06200. Alternatively: Succinate semialdehyde + NADP+ + H2O <=> Succinate + NADPH + H+ (R00714, EC 1.2.1.16, 1.2.1.79). Catalysed by succinate-semialdehyde dehydrogenase / glutarate-semialdehyde dehydrogenase: FLP10_06200.

## Reaction sequence 31 (genes listed for only part of it)
(1) beta-D-Glucose 6-phosphate <=> D-Glucono-1,5-lactone 6-phosphate. Reaction R02736 or R10907.
(2) D-Glucono-1,5-lactone 6-phosphate <=> 6-Phospho-D-gluconate. D-Glucono-1,5-lactone 6-phosphate + H2O <=> 6-Phospho-D-gluconate (R02035, EC 3.1.1.31). Catalysed by 6-phosphogluconolactonase: pgl (FLP10_16965).
(3) 6-Phospho-D-gluconate <=> D-Ribulose 5-phosphate. 6-Phospho-D-gluconate + NADP+ <=> D-Ribulose 5-phosphate + CO2 + NADPH + H+ (R01528, EC 1.1.1.44). Catalysed by 6-phosphogluconate dehydrogenase: gndA (FLP10_13955). Alternatively: 6-Phospho-D-gluconate + NAD+ <=> D-Ribulose 5-phosphate + CO2 + NADH + H+ (R10221, EC 1.1.1.343). Catalysed by 6-phosphogluconate dehydrogenase: gndA.

## Reaction sequence 32 (genes listed for only part of it)
(1) D-Glucose 1-phosphate <=> ADP-glucose. ATP + D-Glucose 1-phosphate <=> Diphosphate + ADP-glucose (R00948, EC 2.7.7.27). Catalysed by glucose-1-phosphate adenylyltransferase: glgC (FLP10_17245).
(2) ADP-glucose <=> Amylose. Reaction R02421.
(3) Amylose <=> Starch (R02110, EC 2.4.1.18). Catalysed by 1,4-alpha-glucan branching enzyme: glgB (FLP10_16050).
(4) Starch <=> Maltodextrin. Starch + n H2O <=> (n+1) Maltodextrin (R11261, EC 3.2.1.68). Catalysed by isoamylase: glgX (FLP10_16070).
(5) Maltodextrin <=> 1-alpha-D-[(1->4)-alpha-D-Glucosyl](n-1)-alpha-D-glucopyranoside. Reaction R01824.
(6) 1-alpha-D-[(1->4)-alpha-D-Glucosyl](n-1)-alpha-D-glucopyranoside <=> alpha,alpha-Trehalose. Reaction R11256.

## Reaction sequence 33 (genes listed for only part of it)
(1) Betaine <=> N,N-Dimethylglycine. Reaction R13016.
(2) N,N-Dimethylglycine <=> Sarcosine. Reaction R01564 or R01565 or R13028.
(3) Sarcosine <=> Glycine. Sarcosine + H2O + Oxygen <=> Glycine + Formaldehyde + Hydrogen peroxide (R00610, EC 1.5.3.1). Catalysed by sarcosine oxidase: solA (FLP10_04930).
(4) Glycine <=> L-Serine. 5,10-Methylenetetrahydrofolate + Glycine + H2O <=> Tetrahydrofolate + L-Serine (R00945, EC 2.1.2.1). Catalysed by glycine hydroxymethyltransferase: FLP10_13170.
(5) L-Serine <=> Pyruvate. L-Serine <=> Pyruvate + Ammonia (R00220, EC 4.3.1.17). Catalysed by L-serine dehydratase: FLP10_13775.

## Reaction sequence 34 (genes listed for only part of it)
(1) GMP <=> Guanosine. GMP + H2O <=> Guanosine + Orthophosphate (R01227, EC 3.1.3.5). Catalysed by 5'-nucleotidase: FLP10_10165.
(2) Guanosine <=> Guanine. Guanosine + Orthophosphate <=> Guanine + alpha-D-Ribose 1-phosphate (R02147, EC 2.4.2.1). Catalysed by purine-nucleoside phosphorylase: FLP10_03490.
(3) Guanine <=> Xanthine. Guanine + H2O <=> Xanthine + Ammonia (R01676, EC 3.5.4.3). Catalysed by guanine deaminase: guaD (FLP10_09050).
(4) Xanthine <=> Urate. Reaction R02103 or R02107.

## Reaction sequence 35 (genes listed for only part of it)
(1) Decaprenol phosphate + UDP-N-acetyl-D-glucosamine <=> GlcNAc-pyrophosphoryldecaprenol. Reaction R12075.
(2) GlcNAc-pyrophosphoryldecaprenol + dTDP-L-rhamnose <=> Rhamnosyl-N-acetyl-glucosaminyl-decaprenyl diphosphate. Reaction R12077.
(3) Rhamnosyl-N-acetyl-glucosaminyl-decaprenyl diphosphate + UDP-alpha-D-galactofuranose <=> Glycolipid 3. UDP-alpha-D-galactofuranose + Rhamnosyl-N-acetyl-glucosaminyl-decaprenyl diphosphate <=> UDP + Glycolipid 3 (R12078, EC 2.4.1.287). Catalysed by rhamnopyranosyl-N-acetylglucosaminyl-diphospho-decaprenol beta-1,3/1,4-galactofuranosyltransferase: FLP10_03385.
(4) Glycolipid 3 <=> Glycolipid 4. UDP-alpha-D-galactofuranose + Glycolipid 3 <=> UDP + Glycolipid 4 (R12079, EC 2.4.1.287). Catalysed by rhamnopyranosyl-N-acetylglucosaminyl-diphospho-decaprenol beta-1,3/1,4-galactofuranosyltransferase: FLP10_03385.
(5) Glycolipid 4 <=> Glycolipid 5. UDP-alpha-D-galactofuranose + Glycolipid 4 <=> UDP + Glycolipid 5 (R12080, EC 2.4.1.288). Catalysed by galactofuranosylgalactofuranosylrhamnosyl-N-acetylglucosaminyl-diphospho-decaprenol beta-1,5/1,6-galactofuranosyltransferase: FLP10_03245.

## Reaction sequence 36 (genes listed for only part of it)
(1) 3-Phospho-D-glycerate <=> 3-Phosphonooxypyruvate. Reaction R01513.
(2) 3-Phosphonooxypyruvate <=> O-Phospho-L-serine. O-Phospho-L-serine + 2-Oxoglutarate <=> 3-Phosphonooxypyruvate + L-Glutamate (R04173, EC 2.6.1.52). Catalysed by phosphoserine aminotransferase: FLP10_13500.
(3) O-Phospho-L-serine <=> L-Serine. O-Phospho-L-serine + H2O <=> L-Serine + Orthophosphate (R00582, EC 3.1.3.3). Catalysed by phosphoserine phosphatase: serB (FLP10_17240).

## Reaction sequence 37
(1) Starch <=> D-Glucose 1-phosphate. Starch + Orthophosphate <=> Amylose + D-Glucose 1-phosphate (R02111, EC 2.4.1.1). Catalysed by glycogen phosphorylase: FLP10_16060.
(2) D-Glucose 1-phosphate <=> D-Glucose 6-phosphate (R08639, EC 5.4.2.2). Catalysed by phosphoglucomutase: FLP10_07215.

## Further reactions
  Acetoacetyl-[acp] <=> (3R)-3-Hydroxybutanoyl-[acyl-carrier protein]. (3R)-3-Hydroxybutanoyl-[acyl-carrier protein] + NADP+ <=> Acetoacetyl-[acp] + NADPH + H+ (R04533, EC 1.1.1.100). Catalysed by 3-oxoacyl-[acyl-carrier protein] reductase: FLP10_11610.
  3-Oxohexanoyl-[acp] <=> (3R)-3-Hydroxyhexanoyl-[acyl-carrier protein]. (3R)-3-Hydroxyhexanoyl-[acyl-carrier protein] + NADP+ <=> 3-Oxohexanoyl-[acp] + NADPH + H+ (R04953, EC 1.1.1.100). Catalysed by 3-oxoacyl-[acyl-carrier protein] reductase: FLP10_11610.
  3-Oxooctanoyl-[acp] <=> (3R)-3-Hydroxyoctanoyl-[acyl-carrier protein]. (3R)-3-Hydroxyoctanoyl-[acyl-carrier protein] + NADP+ <=> 3-Oxooctanoyl-[acp] + NADPH + H+ (R04536, EC 1.1.1.100). Catalysed by 3-oxoacyl-[acyl-carrier protein] reductase: FLP10_11610.
  3-Oxodecanoyl-[acp] <=> (3R)-3-Hydroxydecanoyl-[acyl-carrier protein]. (3R)-3-Hydroxydecanoyl-[acyl-carrier protein] + NADP+ <=> 3-Oxodecanoyl-[acp] + NADPH (R04534, EC 1.1.1.100). Catalysed by 3-oxoacyl-[acyl-carrier protein] reductase: FLP10_11610.
  3-Oxododecanoyl-[acp] <=> (3R)-3-Hydroxydodecanoyl-[acyl-carrier protein]. (3R)-3-Hydroxydodecanoyl-[acyl-carrier protein] + NADP+ <=> 3-Oxododecanoyl-[acp] + NADPH + H+ (R04964, EC 1.1.1.100). Catalysed by 3-oxoacyl-[acyl-carrier protein] reductase: FLP10_11610.
  3-Oxotetradecanoyl-[acp] <=> (3R)-3-Hydroxytetradecanoyl-[acyl-carrier protein]. (3R)-3-Hydroxytetradecanoyl-[acyl-carrier protein] + NADP+ <=> 3-Oxotetradecanoyl-[acp] + NADPH + H+ (R04566, EC 1.1.1.100). Catalysed by 3-oxoacyl-[acyl-carrier protein] reductase: FLP10_11610.
  3-Oxohexadecanoyl-[acp] <=> (3R)-3-Hydroxypalmitoyl-[acyl-carrier protein]. (3R)-3-Hydroxypalmitoyl-[acyl-carrier protein] + NADP+ <=> 3-Oxohexadecanoyl-[acp] + NADPH + H+ (R04543, EC 1.1.1.100). Catalysed by 3-oxoacyl-[acyl-carrier protein] reductase: FLP10_11610.
  3-Oxopalmitoyl-CoA <=> Tetradecanoyl-CoA + Acetyl-CoA. Tetradecanoyl-CoA + Acetyl-CoA <=> CoA + 3-Oxopalmitoyl-CoA (R03991, EC 2.3.1.16). Catalysed by acetyl-CoA acyltransferase: FLP10_03750.
  3-Oxotetradecanoyl-CoA <=> Lauroyl-CoA + Acetyl-CoA. Lauroyl-CoA + Acetyl-CoA <=> CoA + 3-Oxotetradecanoyl-CoA (R03858, EC 2.3.1.16). Catalysed by acetyl-CoA acyltransferase: FLP10_03750.
  3-Oxododecanoyl-CoA <=> Decanoyl-CoA + Acetyl-CoA. Decanoyl-CoA + Acetyl-CoA <=> CoA + 3-Oxododecanoyl-CoA (R04742, EC 2.3.1.16). Catalysed by acetyl-CoA acyltransferase: FLP10_03750.
  3-Oxodecanoyl-CoA <=> Octanoyl-CoA + Acetyl-CoA. Octanoyl-CoA + Acetyl-CoA <=> CoA + 3-Oxodecanoyl-CoA (R03778, EC 2.3.1.16). Catalysed by acetyl-CoA acyltransferase: FLP10_03750.
  3-Oxooctanoyl-CoA <=> Hexanoyl-CoA + Acetyl-CoA. Hexanoyl-CoA + Acetyl-CoA <=> CoA + 3-Oxooctanoyl-CoA (R04747, EC 2.3.1.16). Catalysed by acetyl-CoA acyltransferase: FLP10_03750.
  3-Oxohexanoyl-CoA <=> Butanoyl-CoA + Acetyl-CoA. Acetyl-CoA + Butanoyl-CoA <=> CoA + 3-Oxohexanoyl-CoA (R01177, EC 2.3.1.16). Catalysed by acetyl-CoA acyltransferase: FLP10_03750.
  Crotonoyl-CoA <=> (S)-3-Hydroxybutanoyl-CoA. (S)-3-Hydroxybutanoyl-CoA <=> Crotonoyl-CoA + H2O (R03026, EC 4.2.1.150). Catalysed by short-chain-enoyl-CoA hydratase: FLP10_14690.
  Acetoacetyl-CoA <=> Acetyl-CoA. 2 Acetyl-CoA <=> CoA + Acetoacetyl-CoA (R00238, EC 2.3.1.16). Catalysed by acetyl-CoA acyltransferase: FLP10_03750.
  Propanoyl-CoA <=> (S)-Methylmalonyl-CoA. ATP + Propanoyl-CoA + HCO3- <=> ADP + Orthophosphate + (S)-Methylmalonyl-CoA (R01859, EC 6.4.1.3). Catalysed by propionyl-CoA carboxylase beta subunit: FLP10_03430.
  3-Oxo-OPC8-CoA <=> OPC6-CoA. OPC6-CoA + Acetyl-CoA <=> CoA + 3-Oxo-OPC8-CoA (R07891, EC 2.3.1.16). Catalysed by acetyl-CoA acyltransferase: FLP10_03750.
  3-Oxo-OPC6-CoA <=> OPC4-CoA. OPC4-CoA + Acetyl-CoA <=> CoA + 3-Oxo-OPC6-CoA (R07895, EC 2.3.1.16). Catalysed by acetyl-CoA acyltransferase: FLP10_03750.
  3-Oxo-OPC4-CoA <=> (+)-7-Isojasmonic acid CoA. (+)-7-Isojasmonic acid CoA + Acetyl-CoA <=> CoA + 3-Oxo-OPC4-CoA (R07899, EC 2.3.1.16). Catalysed by acetyl-CoA acyltransferase: FLP10_03750.
  2-Oxoglutarate <=> L-Glutamate. L-Glutamate + NADP+ + H2O <=> 2-Oxoglutarate + Ammonia + NADPH + H+ (R00248, EC 1.4.1.13). Catalysed by glutamate synthase (NADPH) large chain: gltB (FLP10_16860).
  D-Erythrose 4-phosphate + Glycerone phosphate <=> Sedoheptulose 1,7-bisphosphate. Sedoheptulose 1,7-bisphosphate <=> Glycerone phosphate + D-Erythrose 4-phosphate (R01829, EC 4.1.2.13). Catalysed by fructose-bisphosphate aldolase, class II: FLP10_07020.
  D-Erythrose 4-phosphate + D-Fructose 6-phosphate <=> Sedoheptulose 7-phosphate + D-Glyceraldehyde 3-phosphate. Sedoheptulose 7-phosphate + D-Glyceraldehyde 3-phosphate <=> D-Erythrose 4-phosphate + D-Fructose 6-phosphate (R08575, EC 2.2.1.2). Catalysed by transaldolase: tal (FLP10_16985).
  D-Xylulose 5-phosphate <=> D-Ribulose 5-phosphate. D-Ribulose 5-phosphate <=> D-Xylulose 5-phosphate (R01529, EC 5.1.3.1). Catalysed by ribulose-phosphate 3-epimerase: rpe (FLP10_16800).
  GTP <=> Formamidopyrimidine nucleoside triphosphate. GTP + H2O <=> Formamidopyrimidine nucleoside triphosphate (R00428, EC 3.5.4.16). Catalysed by GTP cyclohydrolase IA: FLP10_12105.
  Formamidopyrimidine nucleoside triphosphate <=> 2,5-Diaminopyrimidine nucleoside triphosphate. Formamidopyrimidine nucleoside triphosphate + H2O <=> 2,5-Diaminopyrimidine nucleoside triphosphate + Formate (R05046, EC 3.5.4.16). Catalysed by GTP cyclohydrolase IA: FLP10_12105.
  2,5-Diaminopyrimidine nucleoside triphosphate <=> 2,5-Diamino-6-(5'-triphosphoryl-3',4'-trihydroxy-2'-oxopentyl)-amino-4-oxopyrimidine (R05048, EC 3.5.4.16). Catalysed by GTP cyclohydrolase IA: FLP10_12105.
  2,5-Diamino-6-(5'-triphosphoryl-3',4'-trihydroxy-2'-oxopentyl)-amino-4-oxopyrimidine <=> 7,8-Dihydroneopterin 3'-triphosphate. 7,8-Dihydroneopterin 3'-triphosphate + H2O <=> 2,5-Diamino-6-(5'-triphosphoryl-3',4'-trihydroxy-2'-oxopentyl)-amino-4-oxopyrimidine (R04639, EC 3.5.4.16). Catalysed by GTP cyclohydrolase IA: FLP10_12105.
  7,8-Dihydroneopterin <=> 6-(Hydroxymethyl)-7,8-dihydropterin. 7,8-Dihydroneopterin <=> Glycolaldehyde + 6-(Hydroxymethyl)-7,8-dihydropterin (R03504, EC 4.1.2.25). Catalysed by 7,8-dihydroneopterin aldolase/epimerase/oxygenase: folB (FLP10_12115).
  6-(Hydroxymethyl)-7,8-dihydropterin <=> 6-Hydroxymethyl-7,8-dihydropterin diphosphate. ATP + 6-(Hydroxymethyl)-7,8-dihydropterin <=> AMP + 6-Hydroxymethyl-7,8-dihydropterin diphosphate (R03503, EC 2.7.6.3). Catalysed by 2-amino-4-hydroxy-6-hydroxymethyldihydropteridine diphosphokinase: folK (FLP10_12120).
  6-(Hydroxymethyl)-7,8-dihydropterin <=> Dihydropteroate. 6-(Hydroxymethyl)-7,8-dihydropterin + 4-Aminobenzoate <=> Dihydropteroate + H2O (R03066, EC 2.5.1.15). Catalysed by dihydropteroate synthase: folP (FLP10_12110).
  6-Hydroxymethyl-7,8-dihydropterin diphosphate <=> Dihydropteroate. 6-Hydroxymethyl-7,8-dihydropterin diphosphate + 4-Aminobenzoate <=> Diphosphate + Dihydropteroate (R03067, EC 2.5.1.15). Catalysed by dihydropteroate synthase: folP.
  5-Phospho-alpha-D-ribose 1-diphosphate + L-Glutamine <=> 5-Phosphoribosylamine. 5-Phosphoribosylamine + Diphosphate + L-Glutamate <=> L-Glutamine + 5-Phospho-alpha-D-ribose 1-diphosphate + H2O (R01072, EC 2.4.2.14). Catalysed by amidophosphoribosyltransferase: purF (FLP10_10545).
  5-Phosphoribosylamine <=> 5'-Phosphoribosylglycinamide. ATP + 5-Phosphoribosylamine + Glycine <=> ADP + Orthophosphate + 5'-Phosphoribosylglycinamide (R04144, EC 6.3.4.13). Catalysed by phosphoribosylamine---glycine ligase: purD (FLP10_10505).
  5'-Phosphoribosyl-N-formylglycinamide <=> 2-(Formamido)-N1-(5'-phosphoribosyl)acetamidine. ATP + 5'-Phosphoribosyl-N-formylglycinamide + L-Glutamine + H2O <=> ADP + Orthophosphate + 2-(Formamido)-N1-(5'-phosphoribosyl)acetamidine + L-Glutamate (R04463, EC 6.3.5.3). Catalysed by phosphoribosylformylglycinamidine synthase subunit PurQ / glutaminase: purQ (FLP10_10445); phosphoribosylformylglycinamidine synthase subunit PurL: purL (FLP10_10400).
  5-Carboxyamino-1-(5-phospho-D-ribosyl)imidazole <=> 1-(5-Phospho-D-ribosyl)-5-amino-4-imidazolecarboxylate (R07405, EC 5.4.99.18). Catalysed by 5-(carboxyamino)imidazole ribonucleotide mutase: purE (FLP10_03400).
  1-(5'-Phosphoribosyl)-5-amino-4-(N-succinocarboxamide)-imidazole <=> 1-(5'-Phosphoribosyl)-5-amino-4-imidazolecarboxamide. 1-(5'-Phosphoribosyl)-5-amino-4-(N-succinocarboxamide)-imidazole <=> Fumarate + 1-(5'-Phosphoribosyl)-5-amino-4-imidazolecarboxamide (R04559, EC 4.3.2.2). Catalysed by adenylosuccinate lyase: purB.
  1-(5'-Phosphoribosyl)-5-amino-4-imidazolecarboxamide <=> 1-(5'-Phosphoribosyl)-5-formamido-4-imidazolecarboxamide. 10-Formyltetrahydrofolate + 1-(5'-Phosphoribosyl)-5-amino-4-imidazolecarboxamide <=> Tetrahydrofolate + 1-(5'-Phosphoribosyl)-5-formamido-4-imidazolecarboxamide (R04560, EC 2.1.2.3). Catalysed by phosphoribosylaminoimidazolecarboxamide formyltransferase / IMP cyclohydrolase: purH (FLP10_13015).
  1-(5'-Phosphoribosyl)-5-formamido-4-imidazolecarboxamide <=> IMP. IMP + H2O <=> 1-(5'-Phosphoribosyl)-5-formamido-4-imidazolecarboxamide (R01127, EC 3.5.4.10). Catalysed by phosphoribosylaminoimidazolecarboxamide formyltransferase / IMP cyclohydrolase: purH.
  Phosphoenolpyruvate <=> Pyruvate. ATP + Pyruvate <=> ADP + Phosphoenolpyruvate (R00200, EC 2.7.1.40). Catalysed by pyruvate kinase: FLP10_12935.
  Dolichyl phosphate D-mannose + [Protein]-L-serine <=> (Man)1 (Ser/Thr)1. Dolichyl phosphate D-mannose + [Protein]-L-serine <=> Dolichyl phosphate + G13027 (R07620, EC 2.4.1.109). Catalysed by dolichyl-phosphate-mannose-protein mannosyltransferase: FLP10_13845.
  CTP + D-Ribitol 5-phosphate <=> CDP-ribitol. CTP + D-Ribitol 5-phosphate <=> Diphosphate + CDP-ribitol (R02921, EC 2.7.7.40). Catalysed by ribitol-5-phosphate 2-dehydrogenase (NADP+) / D-ribitol-5-phosphate cytidylyltransferase: FLP10_03170.
  5-Aminopentanoate <=> 5-Oxopentanoate. 5-Aminopentanoate + 2-Oxoglutarate <=> 5-Oxopentanoate + L-Glutamate (R02274, EC 2.6.1.48). Catalysed by 4-aminobutyrate aminotransferase / (S)-3-amino-2-methylpropionate transaminase / 5-aminovalerate transaminase: gabT.
  5-Oxopentanoate <=> Glutarate. 5-Oxopentanoate + NAD+ + H2O <=> Glutarate + NADH + H+ (R02401, EC 1.2.1.20). Catalysed by succinate-semialdehyde dehydrogenase / glutarate-semialdehyde dehydrogenase: FLP10_06200.
  Glutaryl-CoA <=> Crotonoyl-CoA. Glutaryl-CoA + Electron-transferring flavoprotein <=> Crotonoyl-CoA + Reduced electron-transferring flavoprotein + CO2 (R02488, EC 1.3.8.6). Catalysed by glutaryl-CoA dehydrogenase: FLP10_05975.
  Isochorismate <=> 2-Succinyl-5-enolpyruvyl-6-hydroxy-3-cyclohexene-1-carboxylate. Isochorismate + 2-Oxoglutarate <=> 2-Succinyl-5-enolpyruvyl-6-hydroxy-3-cyclohexene-1-carboxylate + CO2 (R08165, EC 2.2.1.9). Catalysed by 2-succinyl-5-enolpyruvyl-6-hydroxy-3-cyclohexene-1-carboxylate synthase: menD (FLP10_06625).
  1,4-Dihydroxy-2-naphthoyl-CoA <=> 1,4-Dihydroxy-2-naphthoate. 1,4-Dihydroxy-2-naphthoyl-CoA + H2O <=> 1,4-Dihydroxy-2-naphthoate + CoA (R07262, EC 3.1.2.28). Catalysed by 1,4-dihydroxy-2-naphthoyl-CoA hydrolase: FLP10_10560.

Name of this pathway: Metabolic pathways - Agromyces intestinalis
KEGG pathway ail01100
